One subsystem of GFM_MEintmetabat11576_SEED_model (celawson87/reverseEcology), a genome-scale metabolic model of an organism or community that the file does not name: 5 reactions and 5 genes.
The model file names no subsystems; reactions are grouped by the subsystem or pathway that their identifiers have in BiGG, VMH, KEGG or MetaCyc, so a group may be only a fragment of its pathway.

1. L-Tyrosine:2-oxoglutarate aminotransferase, EC 2.6.1.5
   2-Oxoglutarate + L-Tyrosine ⇌ p-hydroxyphenylpyruvate + L-Glutamate  (cytosol_0)
   Genes: kb|g.236129.CDS.1061 and unknown gene

2. 2-succinyl-5-enolpyruvyl-6-hydroxy-3-cyclohexene-1-carboxylate, EC 2.2.1.9
   Isochorismate + H+ + 2-Oxoglutarate → 2-Succinyl-5-enolpyruvyl-6-hydroxy-3-cyclohexene-1-carboxylate + CO2  (cytosol_0)
   Genes: kb|g.236129.CDS.1264

3. O-Succinylbenzoate:CoA ligase (AMP-forming), EC 6.2.1.26
   Succinylbenzoate + H+ + ATP + CoA → AMP + Succinylbenzoyl-CoA + PPi  (cytosol_0)
   Genes: kb|g.236129.CDS.227

4. rxn05024, EC 4.1.3.36
   H+ + Succinylbenzoyl-CoA → H2O + 1,4-Dihydroxy-2-naphthoyl-CoA  (cytosol_0)
   Genes: kb|g.236129.CDS.15

5. rxn03394, EC 1.14.13.-
   H+ + O2 + 2-Octaprenylphenol + NADPH → NADP + H2O + 2-Octaprenyl-6-hydroxyphenol  (cytosol_0)
   Genes: kb|g.236129.CDS.679

Subsystem: Ubiquinone and other terpenoid-quinone biosynthesis